De Novo Triacylglycerol Biosynthesis TG(a-21:0/10:0/a-13:0) (SMP0146167)

Organism: Mus musculus
Category: Metabolite Pathway / Metabolic

Description
A triglyceride (TG, triacylglycerol, TAG, or triacylglyceride) is an ester derived from glycerol and three fatty acids. Triglycerides are the main constituents of body fat in humans and other animals, as well as vegetable fat. They are also present in the blood to enable the bidirectional transference of adipose fat and blood glucose from the liver, and are a major component of human skin oils. (Wikipedia) De novo biosynthesis of triglycerides is also known as the phosphatidic acid pathway, and it is mainly associated with the liver and adipose tissue. All membrane-localized enzymes are coloured dark green in the image. First, dihydroxyacetone phosphate (or glycerone phosphate) from glycolysis is used by the cytosolic enzyme glycerol-3-phosphate dehydrogenase [NAD(+)] to synthesize sn-glycerol 3-phosphate. Second, the mitochondrial outer membrane enzyme glycerol-3-phosphate acyltransferase esterifies an acyl-group to the sn-1 position of sn-glycerol 3-phosphate to form 1-acyl-sn-glycerol 3-phosphate (lysophosphatidic acid or LPA). The next three steps are localized to the endoplasmic reticulum membrane. The enzyme 1-acyl-sn-glycerol-3-phosphate acyltransferase converts LPA into phosphatidic acid (1,2-diacyl-sn-glycerol 3-phosphate) by esterifying an acyl-group to the sn-2 position of the glycerol backbone. Next, magnesium-dependent phosphatidate phosphatase catalyzes the conversion of phosphatidic acid into diacylglycerol. Last, the enzyme diacylglycerol O-acyltransferase synthesizes triacylglycerol from diacylglycerol and a fatty acyl-CoA.

Proteins
Glycerol-3-phosphate dehydrogenase [NAD(+)], cytoplasmic (Gpd1, P13707)

Metabolites
Anteisoheneicosanoyl-CoA; Anteisotridecanoyl-CoA; Coenzyme A; Decanoyl-CoA; DG(a-21:0/10:0/0:0); Dihydroxyacetone phosphate; Glycerol 3-phosphate; Hydrogen Ion; LysoPA(a-21:0/0:0); NAD; NADH; PA(a-21:0/10:0); Phosphate; TG(a-21:0/10:0/a-13:0); Water

Reactions among these elements
1. Dihydroxyacetone phosphate + NADH => Glycerol 3-phosphate + NAD; enzyme: Glycerol-3-phosphate dehydrogenase [NAD(+)], cytoplasmic (Gpd1)
2. Anteisoheneicosanoyl-CoA + Glycerol 3-phosphate => Coenzyme A + LysoPA(a-21:0/0:0); enzyme: Glycerol-3-phosphate acyltransferase (Gpam)
3. LysoPA(a-21:0/0:0) + Decanoyl-CoA => Coenzyme A + PA(a-21:0/10:0); enzyme: 1-Acyl-sn-glycerol-3-phosphate acyltransferase
4. PA(a-21:0/10:0) + Water => DG(a-21:0/10:0/0:0) + Phosphate; enzyme: Phosphatidate phosphatase
5. DG(a-21:0/10:0/0:0) + Anteisotridecanoyl-CoA => TG(a-21:0/10:0/a-13:0) + Coenzyme A; enzyme: Diacylglycerol O-acyltransferase

References
PMID 3027100, PMID 3755721, PMID 3015943, PMID 1721057, PMID 16682971, PMID 16141072, PMID 9299423, PMID 14656967, PMID 15367102, PMID 11792863, PMID 11138012, PMID 9789033